Thiamine metabolism in an organism or community that the file does not name
Subsystem of Glutamicibacter_sp_S1_bc1_testmultiplegenomes (TheMEMOLab/SalmonMicrobialGenomeAtlas_SMGA), a genome-scale metabolic model of an organism or community that the file does not name. It holds 10 reactions and 8 genes.

reaction | equation | compartment | EC | gene rule | PMID
4-amino-2-methyl-5-phosphomethylpyrimidine synthetase | 5-amino-1-(5-phospho-D-ribosyl)imidazole + H2O + NAD+ -> 4-Amino-2-methyl-5-phosphomethylpyrimidine + 2 Formate + 3 H+ + NADH | cytosol | - | Glutamicibacter_sp._S1_bc1__testmultiplegenomes.RAST.CDS.829 | -
phosphomethylpyrimidine kinase | 4-Amino-2-methyl-5-phosphomethylpyrimidine + ATP -> 2-Methyl-4-amino-5-hydroxymethylpyrimidine diphosphate + ADP | cytosol | 2.7.4.7 | Glutamicibacter_sp._S1_bc1__testmultiplegenomes.RAST.CDS.2037 or Glutamicibacter_sp._S1_bc1__testmultiplegenomes.RAST.CDS.2353 | -
thiamine-phosphate diphosphorylase | 2-Methyl-4-amino-5-hydroxymethylpyrimidine diphosphate + 4-Methyl-5-(2-phosphoethyl)-thiazole + H+ -> Diphosphate + Thiamin monophosphate | cytosol | 2.5.1.3 | Glutamicibacter_sp._S1_bc1__testmultiplegenomes.RAST.CDS.2038 | -
thiamine-phosphate kinase | ATP + Thiamin monophosphate -> ADP + Thiamine diphosphate | cytosol | 2.7.4.16 | Glutamicibacter_sp._S1_bc1__testmultiplegenomes.RAST.CDS.3558 | -
4-amino-2-methyl-5-phosphomethylpyrimidine synthetase | 5-amino-1-(5-phospho-D-ribosyl)imidazole + S-Adenosyl-L-methionine -> 4-Amino-2-methyl-5-phosphomethylpyrimidine + carbon monoxide + 5-Deoxyadenosine + Formate + 2 H+ + L-methionine | cytosol | - | Glutamicibacter_sp._S1_bc1__testmultiplegenomes.RAST.CDS.829 | -
Glycine oxidase | Glycine + O2 -> Hydrogen peroxide + Iminoglycine | cytosol | - | Glutamicibacter_sp._S1_bc1__testmultiplegenomes.RAST.CDS.635 | -
Glycine oxidase | Glycine + H2O + O2 -> glyoxylate + Hydrogen peroxide + Ammonium | cytosol | 1.4.3.19, 1.4.3.3 | Glutamicibacter_sp._S1_bc1__testmultiplegenomes.RAST.CDS.635 or Glutamicibacter_sp._S1_bc1__testmultiplegenomes.RAST.CDS.348 | -
thiaminase | H2O + Thiamin -> 4-Amino-5-hydroxymethyl-2-methylpyrimidine + 4-Methyl-5-(2-hydroxyethyl)-thiazole + H+ | cytosol | 3.5.99.2 | Glutamicibacter_sp._S1_bc1__testmultiplegenomes.RAST.CDS.2037 | -
hydroxymethylpyrimidine kinase (ATP) | 4-Amino-5-hydroxymethyl-2-methylpyrimidine + ATP -> 4-Amino-2-methyl-5-phosphomethylpyrimidine + ADP + H+ | cytosol | 2.7.1.49 | Glutamicibacter_sp._S1_bc1__testmultiplegenomes.RAST.CDS.2353 or Glutamicibacter_sp._S1_bc1__testmultiplegenomes.RAST.CDS.2037 | -
hydroxyethylthiazole kinase | 4-Methyl-5-(2-hydroxyethyl)-thiazole + ATP -> 4-Methyl-5-(2-phosphoethyl)-thiazole + ADP + H+ | cytosol | 2.7.1.50 | Glutamicibacter_sp._S1_bc1__testmultiplegenomes.RAST.CDS.2039 | -

Genes: Glutamicibacter_sp._S1_bc1__testmultiplegenomes.RAST.CDS.829, Glutamicibacter_sp._S1_bc1__testmultiplegenomes.RAST.CDS.635, Glutamicibacter_sp._S1_bc1__testmultiplegenomes.RAST.CDS.348, Glutamicibacter_sp._S1_bc1__testmultiplegenomes.RAST.CDS.2039, Glutamicibacter_sp._S1_bc1__testmultiplegenomes.RAST.CDS.2353, Glutamicibacter_sp._S1_bc1__testmultiplegenomes.RAST.CDS.2037, Glutamicibacter_sp._S1_bc1__testmultiplegenomes.RAST.CDS.3558, Glutamicibacter_sp._S1_bc1__testmultiplegenomes.RAST.CDS.2038